# Fatty acid metabolism - Campylobacter molothri
KEGG pathway cmol01212
Organism: Campylobacter molothri (Prokaryotes > Bacteria > Campylobacterota > Campylobacter)
Derived from the reference map by orthology, which does not show that the pathway is active here.
Only part of this genome's gene assignments is listed here.
Class: Pathway map

[Fatty acid biosynthesis, elongation (module M00083, complete in this genome)]
Step 1: Acetyl-[acyl-carrier protein] + Malonyl-[acyl-carrier protein] => Acetoacetyl-[acp]. Acetyl-[acyl-carrier protein] + Malonyl-[acyl-carrier protein] <=> Acetoacetyl-[acp] + CO2 + Acyl-carrier protein (R04355, EC 2.3.1.179). Catalysed by 3-oxoacyl-[acyl-carrier-protein] synthase II: fabF (CMOL_0222).
Step 2: Acetoacetyl-[acp] => (3R)-3-Hydroxybutanoyl-[acyl-carrier protein]. (3R)-3-Hydroxybutanoyl-[acyl-carrier protein] + NADP+ <=> Acetoacetyl-[acp] + NADPH + H+ (R04533, EC 1.1.1.100). Catalysed by 3-oxoacyl-[acyl-carrier protein] reductase: fabG (CMOL_0218).
Step 3: (3R)-3-Hydroxybutanoyl-[acyl-carrier protein] => But-2-enoyl-[acyl-carrier protein]. (3R)-3-Hydroxybutanoyl-[acyl-carrier protein] <=> But-2-enoyl-[acyl-carrier protein] + H2O (R04428, EC 4.2.1.59). Catalysed by 3-hydroxyacyl-[acyl-carrier-protein] dehydratase: fabZ (CMOL_0051).
Step 4: But-2-enoyl-[acyl-carrier protein] => Butyryl-[acp]. Butyryl-[acp] + NAD+ <=> But-2-enoyl-[acyl-carrier protein] + NADH + H+ (R04429, EC 1.3.1.9). Catalysed by enoyl-[acyl-carrier protein] reductase I: fabI (CMOL_1084). Alternatively: Butyryl-[acp] + NADP+ <=> But-2-enoyl-[acyl-carrier protein] + NADPH + H+ (R04430, EC 1.3.1.10). Catalysed by enoyl-[acyl-carrier protein] reductase I: fabI.
Step 5: Butyryl-[acp] + Malonyl-[acyl-carrier protein] => 3-Oxohexanoyl-[acp]. Butyryl-[acp] + Malonyl-[acyl-carrier protein] <=> 3-Oxohexanoyl-[acp] + CO2 + Acyl-carrier protein (R04952, EC 2.3.1.179). Catalysed by 3-oxoacyl-[acyl-carrier-protein] synthase II: fabF.
Step 6: 3-Oxohexanoyl-[acp] => (3R)-3-Hydroxyhexanoyl-[acyl-carrier protein]. (3R)-3-Hydroxyhexanoyl-[acyl-carrier protein] + NADP+ <=> 3-Oxohexanoyl-[acp] + NADPH + H+ (R04953, EC 1.1.1.100). Catalysed by 3-oxoacyl-[acyl-carrier protein] reductase: fabG.
Step 7: (3R)-3-Hydroxyhexanoyl-[acyl-carrier protein] => trans-Hex-2-enoyl-[acp]. (3R)-3-Hydroxyhexanoyl-[acyl-carrier protein] <=> trans-Hex-2-enoyl-[acp] + H2O (R04954, EC 4.2.1.59). Catalysed by 3-hydroxyacyl-[acyl-carrier-protein] dehydratase: fabZ.
Step 8: trans-Hex-2-enoyl-[acp] => Hexanoyl-[acp]. Hexanoyl-[acp] + NAD+ <=> trans-Hex-2-enoyl-[acp] + NADH + H+ (R04955, EC 1.3.1.9). Catalysed by enoyl-[acyl-carrier protein] reductase I: fabI. Alternatively: Hexanoyl-[acp] + NADP+ <=> trans-Hex-2-enoyl-[acp] + NADPH + H+ (R04956, EC 1.3.1.10). Catalysed by enoyl-[acyl-carrier protein] reductase I: fabI.
Step 9: Hexanoyl-[acp] + Malonyl-[acyl-carrier protein] => 3-Oxooctanoyl-[acp]. Hexanoyl-[acp] + Malonyl-[acyl-carrier protein] <=> 3-Oxooctanoyl-[acp] + CO2 + Acyl-carrier protein (R04957, EC 2.3.1.179). Catalysed by 3-oxoacyl-[acyl-carrier-protein] synthase II: fabF.
Step 10: 3-Oxooctanoyl-[acp] => (3R)-3-Hydroxyoctanoyl-[acyl-carrier protein]. (3R)-3-Hydroxyoctanoyl-[acyl-carrier protein] + NADP+ <=> 3-Oxooctanoyl-[acp] + NADPH + H+ (R04536, EC 1.1.1.100). Catalysed by 3-oxoacyl-[acyl-carrier protein] reductase: fabG.
Step 11: (3R)-3-Hydroxyoctanoyl-[acyl-carrier protein] => trans-Oct-2-enoyl-[acp]. (3R)-3-Hydroxyoctanoyl-[acyl-carrier protein] <=> trans-Oct-2-enoyl-[acp] + H2O (R04537, EC 4.2.1.59). Catalysed by 3-hydroxyacyl-[acyl-carrier-protein] dehydratase: fabZ.
Step 12: trans-Oct-2-enoyl-[acp] => Octanoyl-[acp]. Octanoyl-[acp] + NAD+ <=> trans-Oct-2-enoyl-[acp] + NADH + H+ (R04958, EC 1.3.1.9). Catalysed by enoyl-[acyl-carrier protein] reductase I: fabI. Alternatively: Octanoyl-[acp] + NADP+ <=> trans-Oct-2-enoyl-[acp] + NADPH + H+ (R04959, EC 1.3.1.10). Catalysed by enoyl-[acyl-carrier protein] reductase I: fabI.
Step 13: Octanoyl-[acp] + Malonyl-[acyl-carrier protein] => 3-Oxodecanoyl-[acp]. Octanoyl-[acp] + Malonyl-[acyl-carrier protein] <=> 3-Oxodecanoyl-[acp] + CO2 + Acyl-carrier protein (R04960, EC 2.3.1.179). Catalysed by 3-oxoacyl-[acyl-carrier-protein] synthase II: fabF.
Step 14: 3-Oxodecanoyl-[acp] => (3R)-3-Hydroxydecanoyl-[acyl-carrier protein]. (3R)-3-Hydroxydecanoyl-[acyl-carrier protein] + NADP+ <=> 3-Oxodecanoyl-[acp] + NADPH (R04534, EC 1.1.1.100). Catalysed by 3-oxoacyl-[acyl-carrier protein] reductase: fabG.
Step 15: (3R)-3-Hydroxydecanoyl-[acyl-carrier protein] => trans-Dec-2-enoyl-[acp]. (3R)-3-Hydroxydecanoyl-[acyl-carrier protein] <=> trans-Dec-2-enoyl-[acp] + H2O (R04535, EC 4.2.1.59). Catalysed by 3-hydroxyacyl-[acyl-carrier-protein] dehydratase: fabZ.
Step 16: trans-Dec-2-enoyl-[acp] => Decanoyl-[acp]. Decanoyl-[acp] + NAD+ <=> trans-Dec-2-enoyl-[acp] + NADH + H+ (R04961, EC 1.3.1.9). Catalysed by enoyl-[acyl-carrier protein] reductase I: fabI. Alternatively: Decanoyl-[acp] + NADP+ <=> trans-Dec-2-enoyl-[acp] + NADPH + H+ (R04962, EC 1.3.1.10). Catalysed by enoyl-[acyl-carrier protein] reductase I: fabI.
Step 17: Decanoyl-[acp] + Malonyl-[acyl-carrier protein] => 3-Oxododecanoyl-[acp]. Decanoyl-[acp] + Malonyl-[acyl-carrier protein] <=> 3-Oxododecanoyl-[acp] + CO2 + Acyl-carrier protein (R04963, EC 2.3.1.179). Catalysed by 3-oxoacyl-[acyl-carrier-protein] synthase II: fabF.
Step 18: 3-Oxododecanoyl-[acp] => (3R)-3-Hydroxydodecanoyl-[acyl-carrier protein]. (3R)-3-Hydroxydodecanoyl-[acyl-carrier protein] + NADP+ <=> 3-Oxododecanoyl-[acp] + NADPH + H+ (R04964, EC 1.1.1.100). Catalysed by 3-oxoacyl-[acyl-carrier protein] reductase: fabG.
Step 19: (3R)-3-Hydroxydodecanoyl-[acyl-carrier protein] => trans-Dodec-2-enoyl-[acp]. (3R)-3-Hydroxydodecanoyl-[acyl-carrier protein] <=> trans-Dodec-2-enoyl-[acp] + H2O (R04965, EC 4.2.1.59). Catalysed by 3-hydroxyacyl-[acyl-carrier-protein] dehydratase: fabZ.
Step 20: trans-Dodec-2-enoyl-[acp] => Dodecanoyl-[acyl-carrier protein]. Dodecanoyl-[acyl-carrier protein] + NAD+ <=> trans-Dodec-2-enoyl-[acp] + NADH + H+ (R04724, EC 1.3.1.9). Catalysed by enoyl-[acyl-carrier protein] reductase I: fabI. Alternatively: Dodecanoyl-[acyl-carrier protein] + NADP+ <=> trans-Dodec-2-enoyl-[acp] + NADPH + H+ (R04725, EC 1.3.1.10). Catalysed by enoyl-[acyl-carrier protein] reductase I: fabI.
Step 21: Dodecanoyl-[acyl-carrier protein] + Malonyl-[acyl-carrier protein] => 3-Oxotetradecanoyl-[acp]. Dodecanoyl-[acyl-carrier protein] + Malonyl-[acyl-carrier protein] <=> 3-Oxotetradecanoyl-[acp] + CO2 + Acyl-carrier protein (R04726, EC 2.3.1.179). Catalysed by 3-oxoacyl-[acyl-carrier-protein] synthase II: fabF.
Step 22: 3-Oxotetradecanoyl-[acp] => (3R)-3-Hydroxytetradecanoyl-[acyl-carrier protein]. (3R)-3-Hydroxytetradecanoyl-[acyl-carrier protein] + NADP+ <=> 3-Oxotetradecanoyl-[acp] + NADPH + H+ (R04566, EC 1.1.1.100). Catalysed by 3-oxoacyl-[acyl-carrier protein] reductase: fabG.
Step 23: (3R)-3-Hydroxytetradecanoyl-[acyl-carrier protein] => trans-Tetradec-2-enoyl-[acp]. (3R)-3-Hydroxytetradecanoyl-[acyl-carrier protein] <=> trans-Tetradec-2-enoyl-[acp] + H2O (R04568, EC 4.2.1.59). Catalysed by 3-hydroxyacyl-[acyl-carrier-protein] dehydratase: fabZ.
Step 24: trans-Tetradec-2-enoyl-[acp] => Tetradecanoyl-[acp]. Tetradecanoyl-[acp] + NAD+ <=> trans-Tetradec-2-enoyl-[acp] + NADH + H+ (R04966, EC 1.3.1.9). Catalysed by enoyl-[acyl-carrier protein] reductase I: fabI. Alternatively: Tetradecanoyl-[acp] + NADP+ <=> trans-Tetradec-2-enoyl-[acp] + NADPH + H+ (R04967, EC 1.3.1.10). Catalysed by enoyl-[acyl-carrier protein] reductase I: fabI.
Step 25: Tetradecanoyl-[acp] + Malonyl-[acyl-carrier protein] => 3-Oxohexadecanoyl-[acp]. Tetradecanoyl-[acp] + Malonyl-[acyl-carrier protein] <=> 3-Oxohexadecanoyl-[acp] + CO2 + Acyl-carrier protein (R04968, EC 2.3.1.179). Catalysed by 3-oxoacyl-[acyl-carrier-protein] synthase II: fabF.
Step 26: 3-Oxohexadecanoyl-[acp] => (3R)-3-Hydroxypalmitoyl-[acyl-carrier protein]. (3R)-3-Hydroxypalmitoyl-[acyl-carrier protein] + NADP+ <=> 3-Oxohexadecanoyl-[acp] + NADPH + H+ (R04543, EC 1.1.1.100). Catalysed by 3-oxoacyl-[acyl-carrier protein] reductase: fabG.
Step 27: (3R)-3-Hydroxypalmitoyl-[acyl-carrier protein] => trans-Hexadec-2-enoyl-[acp]. (3R)-3-Hydroxypalmitoyl-[acyl-carrier protein] <=> trans-Hexadec-2-enoyl-[acp] + H2O (R04544, EC 4.2.1.59). Catalysed by 3-hydroxyacyl-[acyl-carrier-protein] dehydratase: fabZ.
Step 28: trans-Hexadec-2-enoyl-[acp] => Hexadecanoyl-[acp]. Hexadecanoyl-[acp] + NAD+ <=> trans-Hexadec-2-enoyl-[acp] + NADH + H+ (R04969, EC 1.3.1.9). Catalysed by enoyl-[acyl-carrier protein] reductase I: fabI. Alternatively: Hexadecanoyl-[acp] + NADP+ <=> trans-Hexadec-2-enoyl-[acp] + NADPH + H+ (R04970, EC 1.3.1.10). Catalysed by enoyl-[acyl-carrier protein] reductase I: fabI.

[Fatty acid biosynthesis, initiation (module M00082, partly present)]
Step 1: Acetyl-CoA => Malonyl-CoA. ATP + Acetyl-CoA + HCO3- <=> ADP + Orthophosphate + Malonyl-CoA (R00742, EC 6.4.1.2). Catalysed by acetyl-CoA carboxylase, biotin carboxylase subunit: accC (CMOL_0960); acetyl-CoA carboxylase carboxyl transferase subunit beta: accD (CMOL_0027); acetyl-CoA carboxylase biotin carboxyl carrier protein: accB (CMOL_0961).
Step 2: Malonyl-CoA => Malonyl-[acyl-carrier protein]. Malonyl-CoA + Acyl-carrier protein <=> CoA + Malonyl-[acyl-carrier protein] (R01626, EC 2.3.1.39). Catalysed by [acyl-carrier-protein] S-malonyltransferase: fabD (CMOL_1386).
Step 3: From the substrate of step 1: Acetyl-CoA => Acetyl-[acyl-carrier protein]. Reaction R01624.
Step 4: Acetyl-[acyl-carrier protein] + Malonyl-[acyl-carrier protein] => Acetoacetyl-[acp]. Reaction R04355 (fabF), as in step 1 of module M00083.
* Alternative to steps 3-4: Acetyl-CoA + Malonyl-[acyl-carrier protein] => Acetoacetyl-[acp]. Acetyl-CoA + Malonyl-[acyl-carrier protein] <=> Acetoacetyl-[acp] + CoA + CO2 (R10707, EC 2.3.1.180). Catalysed by 3-oxoacyl-[acyl-carrier-protein] synthase III: fabH (CMOL_0106).

[Further reactions]
* Hexadecanoyl-[acp] => 3-Oxostearoyl-[acp]. Hexadecanoyl-[acp] + Malonyl-[acyl-carrier protein] <=> 3-Oxostearoyl-[acp] + Acyl-carrier protein + CO2 (R07762, EC 2.3.1.179). Catalysed by 3-oxoacyl-[acyl-carrier-protein] synthase II: fabF.
* 3-Oxostearoyl-[acp] => (3R)-3-Hydroxyoctadecanoyl-[acyl-carrier protein]. 3-Oxostearoyl-[acp] + NADPH + H+ <=> (3R)-3-Hydroxyoctadecanoyl-[acyl-carrier protein] + NADP+ (R07763, EC 1.1.1.100). Catalysed by 3-oxoacyl-[acyl-carrier protein] reductase: fabG.
* (3R)-3-Hydroxyoctadecanoyl-[acyl-carrier protein] => (2E)-Octadecenoyl-[acp]. (3R)-3-Hydroxyoctadecanoyl-[acyl-carrier protein] <=> (2E)-Octadecenoyl-[acp] + H2O (R07764, EC 2.3.1.-, 4.2.1.-). Catalysed by 3-hydroxyacyl-[acyl-carrier-protein] dehydratase: fabZ.
* (2E)-Octadecenoyl-[acp] => Octadecanoyl-[acyl-carrier protein]. (2E)-Octadecenoyl-[acp] + NADH + H+ <=> Octadecanoyl-[acyl-carrier protein] + NAD+ (R07765, EC 1.3.1.9). Catalysed by enoyl-[acyl-carrier protein] reductase I: fabI.

[Modules complete in this genome]
* Fatty acid biosynthesis, elongation (M00083)
